One subsystem of Lactobacillus rhamnosus strain Lrh34 (Tjmoutinho/Lactobacillus), a genome-scale metabolic model of Lacticaseibacillus rhamnosus: 15 reactions and 15 genes.
The model file names no subsystems; reactions are grouped by the subsystem or pathway that their identifiers have in BiGG, VMH, KEGG or MetaCyc, so a group may be only a fragment of its pathway.

1. 5-Amino-2-oxopentanoate:2-oxoglutarate aminotransferase, EC 2.6.1.9
   2-Oxoglutarate + L-histidinol-phosphate <-> L-Glutamate + imidazole acetol-phosphate  (cytosol)
   Genes: 47715_._151_._peg_._2871 or 47715_._151_._peg_._2881

2. N-Formyl-L-glutamate amidohydrolase, EC 3.5.1.68
   H2O + N-Formyl-L-glutamate <-> L-Glutamate + Formate  (cytosol)
   Genes: 47715_._151_._peg_._1863

3. N-Formimino-L-glutamate formiminohydrolase, EC 3.5.3.8
   L-Glutamate + Formamide -> H2O + N-Formimino-L-glutamate  (cytosol)
   Genes: 47715_._151_._peg_._2845

4. 5-Formiminotetrahydrofolate:L-glutamate N-formiminotransferase, EC 2.1.2.5
   L-Glutamate + 5-Formiminotetrahydrofolate <-> Tetrahydrofolate + N-Formimino-L-glutamate  (cytosol)
   Genes: 47715_._151_._peg_._2859

5. N-Formyl-L-aspartate amidohydrolase, EC 3.5.1.15, 3.5.1.8
   H2O + N-Formyl-L-aspartate <-> L-Aspartate + Formate  (cytosol)
   Genes: 47715_._151_._peg_._345

6. 1-(5-phospho-D-ribosyl)-ATP:diphosphate phospho-alpha-D-ribosyl-transferase, EC 2.4.2.17
   ATP + PRPP -> PPi + H+ + Phosphoribosyl-ATP  (cytosol)
   Genes: 47715_._151_._peg_._2872

7. Phosphoribosyl-ATP pyrophosphohydrolase, EC 3.6.1.31
   H2O + Phosphoribosyl-ATP -> PPi + 2 H+ + Phosphoribosyl-AMP  (cytosol)
   Genes: 47715_._151_._peg_._2879 and 47715_._151_._peg_._2880

8. 1-(5-phospho-D-ribosyl)-AMP 1,6-hydrolase, EC 3.5.4.19
   H2O + Phosphoribosyl-AMP <-> phosphoribosylformiminoaicar-phosphate  (cytosol)
   Genes: 47715_._151_._peg_._2879 and 47715_._151_._peg_._2880

9. N-(5'-Phospho-D-ribosylformimino)-5-amino-1- (5''-phospho-D-ribosyl)-4-imidazolecarboxamide ketol-isomerase, EC 5.3.1.16
   H+ + phosphoribosylformiminoaicar-phosphate <-> phosphoribulosylformimino-AICAR-phosphate  (cytosol)
   Genes: 47715_._151_._peg_._2877

10. Imidazole-glycerol-3-phosphate synthase, EC 2.4.2.-, 4.1.3.-, 4.3.2.10
   L-Glutamine + phosphoribulosylformimino-AICAR-phosphate -> L-Glutamate + 2 H+ + D-erythro-imidazol-glycerol-phosphate + AICAR  (cytosol)
   Genes: 47715_._151_._peg_._2878

11. D-erythro-1-(Imidazol-4-yl)glycerol 3-phosphate hydro-lyase, EC 4.2.1.19
   D-erythro-imidazol-glycerol-phosphate -> H2O + imidazole acetol-phosphate  (cytosol)
   Genes: 47715_._151_._peg_._2875

12. L-Histidinol-phosphate phosphohydrolase, EC 3.1.3.15
   H2O + L-histidinol-phosphate -> Phosphate + L-Histidinol  (cytosol)
   Genes: 47715_._151_._peg_._2717

13. L-Histidinol:NAD+ oxidoreductase, EC 1.1.1.23
   NAD + L-Histidinol <-> NADH + H+ + L-Histidinal  (cytosol)
   Genes: 47715_._151_._peg_._2874 or 47715_._151_._peg_._2874

14. L-Histidinal:NAD+ oxidoreductase, EC 1.1.1.23
   H2O + NAD + L-Histidinal -> NADH + 2 H+ + L-Histidine  (cytosol)
   Genes: 47715_._151_._peg_._2874 or 47715_._151_._peg_._2874

15. beta-Alanyl-N(pai)-methyl-L-histidine hydrolase, EC 3.4.13.20, 3.4.13.5
   H2O + Anserine <-> beta-Alanine + 1-Methylhistidine  (cytosol)
   Genes: 47715_._151_._peg_._685

Subsystem: Histidine metabolism